One subsystem of EMBL GEMs Kingella denitrificans ATCC 33394, a genome-scale metabolic model of Kingella denitrificans ATCC 33394: 67 reactions and 3 genes.
The model file names no subsystems; reactions are grouped by the subsystem or pathway that their identifiers have in BiGG, VMH, KEGG or MetaCyc, so a group may be only a fragment of its pathway.

1. LalaDgluMdapDala (pentapeptide) transport via diffusion (extracellular to periplasm)
   L-alanine-D-glutamate-meso-2,6-diaminoheptanedioate-D-alanine [extracellular space] <-> L-alanine-D-glutamate-meso-2,6-diaminoheptanedioate-D-alanine [periplasm]

2. Acetate transport via diffusion (extracellular to periplasm)
   Acetate [extracellular space] <-> Acetate [periplasm]
   Genes: I6I17_RS03205

3. Adenine transport via diffusion (extracellular to periplasm)
   Adenine [extracellular space] <-> Adenine [periplasm]

4. D-alanyl-D-alanine (DalaDala) transport via diffusion (extracellular to periplasm)
   D-Alanyl-D-alanine [extracellular space] <-> D-Alanyl-D-alanine [periplasm]

5. L-alanine transport via diffusion (extracellular to periplasm)
   L-Alanine [extracellular space] <-> L-Alanine [periplasm]

6. GlcNAc-anhMurNAc transport via diffusion (extracellular to periplasm)
   N-Acetyl-D-glucosamine(anhydrous)N-Acetylmuramic acid [extracellular space] <-> N-Acetyl-D-glucosamine(anhydrous)N-Acetylmuramic acid [periplasm]

7. L-asparagine transport via diffusion (extracellular to periplasm)
   L-Asparagine [extracellular space] <-> L-Asparagine [periplasm]

8. L-aspartate transport via diffusion (extracellular to periplasm)
   L-Aspartate [extracellular space] <-> L-Aspartate [periplasm]

9. Beta-alanine transport via diffusion (extracellular to periplasm)
   Beta-Alanine [extracellular space] <-> Beta-Alanine [periplasm]

10. Butyrate transport via diffusion (extracellular to periplasm)
   Butyrate (n-C4:0) [extracellular space] <-> Butyrate (n-C4:0) [periplasm]
   Genes: I6I17_RS03205

11. Calcium (Ca+2) transport via diffusion (extracellular to periplasm), EC 3.6.3.8
   Calcium [extracellular space] <-> Calcium [periplasm]
   Genes: I6I17_RS03205

12. Cadmium (Cd+2) transport via diffusion (extracellular to periplasm)
   Cadmium [extracellular space] <-> Cadmium [periplasm]
   Genes: I6I17_RS03205

13. Citrate transport via diffusion (extracellular to periplasm)
   Citrate [extracellular space] <-> Citrate [periplasm]

14. Chloride (Cl-1) transport via diffusion (extracellular to periplasm)
   Chloride [extracellular space] <-> Chloride [periplasm]
   Genes: I6I17_RS03205

15. CO2 transport via diffusion (extracellular to periplasm)
   CO2 [extracellular space] <-> CO2 [periplasm]
   Genes: I6I17_RS03205

16. Cobalt (Co+2) transport via diffusion (extracellular to periplasm)
   Co2+ [extracellular space] <-> Co2+ [periplasm]
   Genes: I6I17_RS03205

17. L-carnitine transport via diffusion (extracellular to periplasm)
   L-Carnitine [extracellular space] <-> L-Carnitine [periplasm]

18. Copper (Cu+2) transport via diffusion (extracellular to periplasm)
   Cu2+ [extracellular space] <-> Cu2+ [periplasm]
   Genes: I6I17_RS03205

19. Copper (Cu+1) transport via diffusion (extracellular to periplasm)
   Cu+ [extracellular space] <-> Cu+ [periplasm]
   Genes: I6I17_RS03205

20. L-cysteine transport via diffusion (extracellular to periplasm)
   L-Cysteine [extracellular space] <-> L-Cysteine [periplasm]

21. Decanoate transport via diffusion (extracellular to periplasm)
   Decanoate (n-C10:0) [extracellular space] <-> Decanoate (n-C10:0) [periplasm]

22. D-serine transport via diffusion (extracellular to periplasm)
   D-Serine [extracellular space] <-> D-Serine [periplasm]

23. Ethanol transport via diffusion (extracellular to periplasm)
   Ethanol [extracellular space] <-> Ethanol [periplasm]
   Genes: I6I17_RS03205

24. Iron (II) transport via diffusion (extracellular to periplasm)
   Fe2+ [extracellular space] <-> Fe2+ [periplasm]
   Genes: I6I17_RS03205

25. Iron (III) transport via diffusion (extracellular to periplasm)
   Fe3+ [extracellular space] <-> Fe3+ [periplasm]
   Genes: I6I17_RS03205

26. Formate transport via diffusion (extracellular to periplasm)
   Formate [extracellular space] <-> Formate [periplasm]
   Genes: I6I17_RS03205

27. Fumarate transport via diffusion (extracellular to periplasm)
   Fumarate [extracellular space] <-> Fumarate [periplasm]

28. Glycero-3-phosphoethanolamine transport via diffusion (extracellular to periplasm)
   Sn-Glycero-3-phosphoethanolamine [extracellular space] <-> Sn-Glycero-3-phosphoethanolamine [periplasm]

29. D-glucuronat transport via diffusion (extracellular to periplasm)
   D-Glucuronate [extracellular space] <-> D-Glucuronate [periplasm]
   Genes: I6I17_RS03205

30. L-glutamine transport via diffusion (extracellular to periplasm)
   L-Glutamine [extracellular space] <-> L-Glutamine [periplasm]

31. Glycolate transport via diffusion (extracellular to periplasm)
   Glycolate [extracellular space] <-> Glycolate [periplasm]

32. Glycerol transport via diffusion (extracellular to periplasm)
   Glycerol [extracellular space] <-> Glycerol [periplasm]
   Genes: I6I17_RS03205

33. Glycine transport via diffusion (extracellular to periplasm)
   Glycine [extracellular space] <-> Glycine [periplasm]

34. H2O transport via diffusion (extracellular to periplasm)
   H2O [extracellular space] <-> H2O [periplasm]
   Genes: I6I17_RS07095 or I6I17_RS03205 or I6I17_RS11225 (can also be spontaneous)

35. Hydrogen transport via diffusion (extracellular to periplasm)
   H2 [extracellular space] <-> H2 [periplasm]
   Genes: I6I17_RS03205

36. Mercury (Hg+2) transport via diffusion (extracellular to periplasm)
   Hg2+ [extracellular space] <-> Hg2+ [periplasm]

37. Proton transport via diffusion (extracellular to periplasm)
   H+ [extracellular space] <-> H+ [periplasm]
   Genes: I6I17_RS03205

38. Hypoxanthine transport via diffusion (extracellular to periplasm)
   Hypoxanthine [extracellular space] <-> Hypoxanthine [periplasm]
   Genes: I6I17_RS03205

39. Citrate transport via diffusion extracellular to periplasm
   Isocitrate [extracellular space] <-> Isocitrate [periplasm]

40. L-isoleucine transport via diffusion (extracellular to periplasm)
   L-Isoleucine [extracellular space] <-> L-Isoleucine [periplasm]
   Genes: I6I17_RS03205

41. Indole transport via diffusion (extracellular to periplasm)
   Indole [extracellular space] <-> Indole [periplasm]

42. Potassium transport via diffusion (extracellular to periplasm)
   Potassium [extracellular space] <-> Potassium [periplasm]
   Genes: I6I17_RS03205

43. L-leucine transport via diffusion (extracellular to periplasm)
   L-Leucine [extracellular space] <-> L-Leucine [periplasm]
   Genes: I6I17_RS03205

44. D-Malate transport via diffusion (extracellular to periplasm)
   D-Malate [extracellular space] <-> D-Malate [periplasm]

45. Methanol transport via diffusion (extracellular to periplasm)
   Methanol [extracellular space] <-> Methanol [periplasm]
   Genes: I6I17_RS03205

46. Magnesium (Mg+2) transport via diffusion (extracellular to periplasm)
   Magnesium [extracellular space] <-> Magnesium [periplasm]
   Genes: I6I17_RS03205

47. Manganese (Mn+2) transport via diffusion (extracellular to periplasm)
   Mn2+ [extracellular space] <-> Mn2+ [periplasm]
   Genes: I6I17_RS03205

48. Nitrious oxide transport via diffusion (extracellular to periplasm)
   Nitrous oxide [extracellular space] <-> Nitrous oxide [periplasm]

49. Sodium transport via diffusion (extracellular to periplasm)
   Sodium [extracellular space] <-> Sodium [periplasm]
   Genes: I6I17_RS03205

50. Ammonia transport via diffusion (extracellular to periplasm)
   Ammonium [extracellular space] <-> Ammonium [periplasm]
   Genes: I6I17_RS03205 (can also be spontaneous)

51. Nickel transport via diffusion (extracellular to periplasm)
   Nickel [extracellular space] <-> Nickel [periplasm]
   Genes: I6I17_RS03205

52. NMN transport via diffusion (extracellular to periplasm)
   NMN [extracellular space] <-> NMN [periplasm]

53. Nitrite transport via diffusion (extracellular to periplasm)
   Nitrite [extracellular space] <-> Nitrite [periplasm]
   Genes: I6I17_RS03205

54. Nitrate transport via diffusion (extracellular to periplasm)
   Nitrate [extracellular space] <-> Nitrate [periplasm]
   Genes: I6I17_RS03205

55. Oxaloacetate transport via diffusion extracellular to periplasm, EC 5.3.2.2
   Oxaloacetate [extracellular space] <-> Oxaloacetate [periplasm]

56. Octanoate transport via diffusion (extracellular to periplasm)
   Octanoate (n-C8:0) [extracellular space] <-> Octanoate (n-C8:0) [periplasm]

57. Ornithine transport via diffusion (extracellular to periplasm)
   Ornithine [extracellular space] <-> Ornithine [periplasm]

58. Orotate transport via diffusion (extracellular to periplasm)
   Orotate [extracellular space] <-> Orotate [periplasm]

59. Phosphate transport via diffusion (extracellular to periplasm)
   Phosphate [extracellular space] <-> Phosphate [periplasm]
   Genes: I6I17_RS03205

60. Propionate transport via diffusion
   Propionate (n-C3:0) [extracellular space] <-> Propionate (n-C3:0) [periplasm]
   Genes: I6I17_RS03205

61. L-Prolinylglycine transport via diffusion (extracellular to periplasm)
   L-Prolinylglycine [extracellular space] <-> L-Prolinylglycine [periplasm]

62. Pyruvate transport via diffusion (extracellular to periplasm)
   Pyruvate [extracellular space] <-> Pyruvate [periplasm]
   Genes: I6I17_RS03205

63. Sulfate transport via diffusion (extracellular to periplasm)
   Sulfate [extracellular space] <-> Sulfate [periplasm]
   Genes: I6I17_RS03205

64. Taurine transport via diffusion (extracellular to periplasm)
   Taurine [extracellular space] <-> Taurine [periplasm]
   Genes: I6I17_RS03205

65. L-valine transport via diffusion (extracellular to periplasm)
   L-Valine [extracellular space] <-> L-Valine [periplasm]
   Genes: I6I17_RS03205

66. Xanthine transport via diffusion (extracellular to periplasm)
   Xanthine [extracellular space] <-> Xanthine [periplasm]

67. Zinc (Zn+2) transport via diffusion (extracellular to periplasm)
   Zinc [extracellular space] <-> Zinc [periplasm]
   Genes: I6I17_RS03205

Subsystem: Transport, Outer Membrane Porin